Alternate Carbon and Nitrogen source, Amines and Polyamines Metabolism in an organism or community that the file does not name
Subsystem of universe_archaea (cdanielmachado/carveme), a genome-scale metabolic model of an organism or community that the file does not name. It holds 28 reactions.
The model file names no subsystems; reactions are grouped by the subsystem or pathway that their identifiers have in BiGG, VMH, KEGG or MetaCyc, so a group may be only a fragment of its pathway.

1. Betaine-aldehyde dehydrogenase (BETALDHy), EC 1.2.1.8
   Betaine aldehyde + H2O + Nicotinamide adenine dinucleotide phosphate → Glycine betaine + 2 H+ + Nicotinamide adenine dinucleotide phosphate - reduced  (cytosol)

2. Glycine betaine demethylase (GBDM)
   Glycine betaine + H2O + O2 → N,N-Dimethylglycine + Formaldehyde + Hydrogen peroxide  (cytosol)

3. Dimethylglycine dehydrogenase (DMGDH2)
   N,N-Dimethylglycine + H2O + Nicotinamide adenine dinucleotide ⇌ Formaldehyde + H+ + Nicotinamide adenine dinucleotide - reduced + Sarcosine  (cytosol)

4. Sarcosine oxidase  tetrahydrofolate dependent (SARCOX2)
   O2 + Sarcosine + 5,6,7,8-Tetrahydrofolate → Glycine + Hydrogen peroxide + 5,10-Methylenetetrahydrofolate  (cytosol)

5. CHOLINE-SULFATASE-RXN (CHOLSH), EC 3.1.6.6
   Choline sulfate + H2O → Choline + H+ + Sulfate  (cytosol)

6. Creatinase (CREAT)
   Creatine cytosol + H2O → Sarcosine + Urea  (cytosol)

7. Carnitine 3 dehydrogenase (CRNDH)
   L-Carnitine + Nicotinamide adenine dinucleotide → 3 dehydrocarnitine + H+ + Nicotinamide adenine dinucleotide - reduced  (cytosol)

8. 3 oxoacid CoA transferase  Succinyl CoA dehydrocarnitine (OCOAT4)
   3 dehydrocarnitine + Succinyl-CoA → 3 dehydrocarnitine coenzyme A + Succinate  (cytosol)

9. Glycine betaine CoA C acetyltransferase (GLYBACT1r)
   Coenzyme A + 3 dehydrocarnitine coenzyme A ⇌ Acetyl-CoA + Glycine betaine coenzyme A  (cytosol)

10. Glycine betaine CoA thioesterase (GLYBCOAT)
   Glycine betaine coenzyme A + H2O → Coenzyme A + Glycine betaine + H+  (cytosol)

11. Creatinine iminohydrolase (CRTNIH)
   Creatinine + H2O + H+ → N Methylhydantoin + Ammonium  (cytosol)

12. N methylhydantoinase  ATP hydrolysing (NMTHDA)
   ATP + 2 H2O + N Methylhydantoin → N Carbamoylsarcosine + ADP + 2 H+ + Phosphate  (cytosol)

13. N carbamoylsarcosine amidohydrolase (CARBSARAH)
   N Carbamoylsarcosine + H2O + 2 H+ → CO2 + Ammonium + Sarcosine  (cytosol)

14. 1 4 diguanidinobutane amidinohydrolase (DGBUTNH)
   1 4 Diguanidinobutane + H2O → Agmatine + Urea  (cytosol)

15. Guanidinoacetase (GACH)
   Guanidinoacetate + H2O → Glycine + Urea  (cytosol)

16. Guanidinovalerate amidinohydrolase (GPTNH)
   Delta Guanidinovaleric acid + H2O → 5-Aminopentanoate + Urea  (cytosol)

17. Putrescine Transaminase  pyruvate (PTRCTA2)
   Putrescine + Pyruvate → 4-Aminobutanal + L-Alanine  (cytosol)

18. Gamma glutamyl delta amino valeric acid hydrolase (GG15DAPAH)
   Gamma glutamyl gamma delta Aminovalerate acid + H2O → 5-Aminopentanoate + L-Glutamate  (cytosol)

19. Gamma glutamyl cadaverine synthase (GG15DAPS)
   1,5-Diaminopentane + ATP + L-Glutamate → ADP + Gamma glutamyl cadaverine synthase + H+ + Phosphate  (cytosol)

20. Gamma glutamyl cadaverine oxidase (GG15DAPO)
   Gamma glutamyl cadaverine synthase + H2O + O2 → Gamma glutamyl delta Aminopentanal + Hydrogen peroxide + Ammonium  (cytosol)

21. Gamma glutamyl delta aminovalerate dehydrogenase (GG15DAPDxr)
   Gamma glutamyl delta Aminopentanal + H2O + Nicotinamide adenine dinucleotide ⇌ Gamma glutamyl gamma delta Aminovalerate acid + 2 H+ + Nicotinamide adenine dinucleotide - reduced  (cytosol)

22. Gamma glutamyl diaminopropane synthase (GGDAPS)
   1 3 Diaminopropane + ATP + L-Glutamate → ADP + Gamma glutamyl diaminopropane + H+ + Phosphate  (cytosol)

23. Gamma glutamyl diaminopropane oxidase (GGDAPO)
   Gamma glutamyl diaminopropane + H2O + O2 → Gamma glutamyl beta Aminopropion aldehyde + Hydrogen peroxide + Ammonium  (cytosol)

24. Gamma glutamyl beta aminopropionate dehydrogenase (GGDAPDxr)
   Gamma glutamyl beta Aminopropion aldehyde + H2O + Nicotinamide adenine dinucleotide ⇌ Gamma glutamyl gamma beta Aminopropionate + 2 H+ + Nicotinamide adenine dinucleotide - reduced  (cytosol)

25. Gamma glutamyl beta aminopropionic acid hydrolase (GGDAPAH)
   Gamma glutamyl gamma beta Aminopropionate + H2O → Beta-Alanine + L-Glutamate  (cytosol)

26. Gamma glutamyl spermidine synthase (GGSPMDS)
   ATP + L-Glutamate + Spermidine → ADP + Gamma glutamyl spermidine + H+ + Phosphate  (cytosol)

27. Gamma glutamyl spermidine oxidase (GGSPMDO)
   Gamma glutamyl spermidine + H2O + O2 → 1 3 Diaminopropane + Gamma-glutamyl-gamma-butyraldehyde + Hydrogen peroxide  (cytosol)

28. Gamma glutamyl gamma aminobutyric acid dehydrogenase (GGGABADxr)
   Gamma-glutamyl-gamma-butyraldehyde + H2O + Nicotinamide adenine dinucleotide ⇌ Gamma-glutamyl-gamma aminobutyric acid + 2 H+ + Nicotinamide adenine dinucleotide - reduced  (cytosol)